# Cardiolipin Biosynthesis CL(i-13:0/i-21:0/i-14:0/i-14:0) (SMP0059993, PW060939)

Organism: Homo sapiens
Category: Disease

## Summary
Cardiolipin (CL) is an important component of the inner mitochondrial membrane where it constitutes about 20% of the total lipid composition. It is essential for the optimal function of numerous enzymes that are involved in mitochondrial energy metabolism. (Wikipedia) Cardiolipin biosynthesis occurs mainly in the mitochondria, but there also exists an alternative synthesis route for CDP-diacylglycerol that takes place in the endoplasmic reticulum. This second route may supplement this pathway. All membrane-localized enzymes are coloured dark green in the image. First, dihydroxyacetone phosphate (or glycerone phosphate) from glycolysis is used by the cytosolic enzyme glycerol-3-phosphate dehydrogenase [NAD(+)] to synthesize sn-glycerol 3-phosphate. Second, the mitochondrial outer membrane enzyme glycerol-3-phosphate acyltransferase esterifies an acyl-group to the sn-1 position of sn-glycerol 3-phosphate to form 1-acyl-sn-glycerol 3-phosphate (lysophosphatidic acid or LPA). Third, the enzyme 1-acyl-sn-glycerol-3-phosphate acyltransferase converts LPA into phosphatidic acid (PA or 1,2-diacyl-sn-glycerol 3-phosphate) by esterifying an acyl-group to the sn-2 position of the glycerol backbone. PA is then transferred to the inner mitochondrial membrane to continue cardiolipin synthesis. Fourth, magnesium-dependent phosphatidate cytidylyltransferase catalyzes the conversion of PA into CDP-diacylglycerol. Fifth, CDP-diacylglycerol--glycerol-3-phosphate 3-phosphatidyltransferase synthesizes phosphatidylglycerophosphate (PGP). Sixth, phosphatidylglycerophosphatase and protein-tyrosine phosphatase dephosphorylates PGP to form phosphatidylglycerol (PG). Last, cardiolipin synthase catalyzes the synthesis of cardiolipin by transferring a phosphatidyl group from a second CDP-diacylglycerol to PG. It requires a divalent metal cation cofactor. Newly synthesized cardiolipins undergo remodeling, a process carried out by the enzyme tafazzin. A mutated tafazzin gene disrupts this post-synthetic remodeling and causes Barth syndrome (BTHS), an X-linked human disease (PMID: 16973164). BTHS patients seem to lack acyl specificity and consequently, many potential cardiolipin species can exist (PMID: 16226238).

## Steps
1. NADH + Dihydroxyacetone phosphate + Hydrogen Ion => NAD + Glycerol 3-phosphate; enzyme: Glycerol-3-phosphate dehydrogenase [NAD(+)], cytoplasmic (GPD1)
2. Isotridecanoyl-CoA + Glycerol 3-phosphate => Coenzyme A + LPA(i-13:0/0:0); enzyme: Glycerol-3-phosphate acyltransferase 1, mitochondrial (GPAM)
3. LPA(i-13:0/0:0) + Isoheneicosanoyl-CoA => Coenzyme A + PA(i-13:0/i-21:0); enzyme: 1-acyl-sn-glycerol-3-phosphate acyltransferase epsilon (AGPAT5)
4. Cytidine triphosphate + PA(i-13:0/i-21:0) => CDP-DG(i-13:0/i-21:0) + Pyrophosphate; enzyme: Phosphatidate cytidylyltransferase 2 (CDS2); EC 2.7.7.41
5. CDP-DG(i-13:0/i-21:0) + Glycerol 3-phosphate => Cytidine monophosphate + PGP(i-13:0/i-21:0); enzyme: CDP-diacylglycerol--glycerol-3-phosphate 3-phosphatidyltransferase, mitochondrial (PGS1); EC 2.7.8.5
6. PGP(i-13:0/i-21:0) + Water => PG(i-13:0/i-21:0) + Phosphate; enzyme: Phosphatidylglycerophosphatase and protein-tyrosine phosphatase 1 (PTPMT1)
7. CDP-DG(i-14:0/i-14:0) + PG(i-13:0/i-21:0) => Cytidine monophosphate + CL(i-13:0/i-21:0/i-14:0/i-14:0); enzyme: Cardiolipin synthase (CRLS1)

## Linked pathways
Glycolysis via Dihydroxyacetone phosphate

## Proteins
Phosphatidate cytidylyltransferase 2 (CDS2, O95674); Cardiolipin synthase (CRLS1, Q9UJA2); CDP-diacylglycerol--glycerol-3-phosphate 3-phosphatidyltransferase, mitochondrial (PGS1, Q32NB8); Glycerol-3-phosphate acyltransferase 1, mitochondrial (GPAM, Q9HCL2); Glycerol-3-phosphate dehydrogenase [NAD(+)], cytoplasmic (GPD1, P21695); Phosphatidylglycerophosphatase and protein-tyrosine phosphatase 1 (PTPMT1, Q8WUK0); 1-acyl-sn-glycerol-3-phosphate acyltransferase epsilon (AGPAT5, Q9NUQ2)

## Metabolites
CDP-DG(i-13:0/i-21:0); CDP-DG(i-14:0/i-14:0); CL(i-13:0/i-21:0/i-14:0/i-14:0); Coenzyme A; Cytidine monophosphate; Cytidine triphosphate; Dihydroxyacetone phosphate; Glycerol 3-phosphate; Hydrogen Ion; Isoheneicosanoyl-CoA; Isotridecanoyl-CoA; LPA(i-13:0/0:0); NAD; NADH; PA(i-13:0/i-21:0); PG(i-13:0/i-21:0); PGP(i-13:0/i-21:0); Phosphate; Pyrophosphate; Water

## References
PMID 16678169, PMID 21173190, PMID 22409430, PMID 18238778, PMID 16460752, PMID 24549054, PMID 7772607, PMID 14702039, PMID 17974005